Tryptophan metabolism in Streptococcus equinus ATCC 9812
Subsystem of AGORA 1.03 Streptococcus equinus ATCC 9812, a genome-scale metabolic model of Streptococcus equinus ATCC 9812. It holds 10 reactions and 8 genes.

1. Acetyl Coenzyme A C-Acetyltransferase, EC 2.3.1.9
   2 Acetyl-CoA <-> Acetoacetyl-CoA + Coenzyme A  (cytosol)

2. anthranilate synthase, EC 4.1.3.27
   chorismate + L-glutamine -> anthranilate + L-glutamate(1-) + proton + pyruvate  (cytosol)
   Genes: 525379.3.peg.245 and 525379.3.peg.246

3. anthranilate phosphoribosyltransferase, EC 2.4.2.18
   anthranilate + 5-Phospho-alpha-D-ribose 1-diphosphate -> Diphosphate + N-(5-Phospho-D-ribosyl)anthranilate  (cytosol)
   Genes: 525379.3.peg.247

4. phosphoribosylanthranilate isomerase, EC 5.3.1.24
   N-(5-Phospho-D-ribosyl)anthranilate <-> 1-(2-Carboxyphenylamino)-1-deoxy-D-ribulose 5-phosphate  (cytosol)
   Genes: 525379.3.peg.249

5. indole-3-glycerol-phosphate synthase, EC 4.1.1.48
   1-(2-Carboxyphenylamino)-1-deoxy-D-ribulose 5-phosphate + proton -> C-(3-Indolyl)-glycerol 3-phosphate + carbon dioxide + Water  (cytosol)
   Genes: 525379.3.peg.248

6. tryptophan synthase (indoleglycerol phosphate), EC 4.2.1.20
   C-(3-Indolyl)-glycerol 3-phosphate + L-serine -> Glyceraldehyde 3-phosphate + Water + L-tryptophan  (cytosol)
   Genes: 525379.3.peg.250 and 525379.3.peg.251

7. tryptophan transaminase, EC 2.6.1.27
   2-Oxoglutarate + L-tryptophan <-> L-glutamate(1-) + Indolepyruvate  (cytosol)
   Genes: 525379.3.peg.447

8. tryptophan synthase (indoleglycerol phosphate), EC 4.1.2.8, 4.2.1.20
   C-(3-Indolyl)-glycerol 3-phosphate -> Glyceraldehyde 3-phosphate + Indole  (cytosol)
   Genes: 525379.3.peg.250 and 525379.3.peg.251

9. tryptophan synthase (indole), EC 4.2.1.122, 4.2.1.20
   Indole + L-serine -> Water + L-tryptophan  (cytosol)
   Genes: 525379.3.peg.250 and 525379.3.peg.251

10. anthranilate synthase 2, EC 4.1.3.27
   chorismate + Ammonium -> anthranilate + Water + proton + pyruvate  (cytosol)
   Genes: 525379.3.peg.245 and 525379.3.peg.246